AGORA 1.03 Lactobacillus ruminis ATCC 25644: Peptide metabolism
Organism: Lactobacillus ruminis ATCC 25644
18 reactions and 2 genes.

1. Hydrolysis of L-alanyl-L-aspartate (ALAASP1c)
   L-alanyl-L-aspartate + H2O <=> L-alanine + L-aspartate(1-)  (cytosol)
   Genes: 525362.3.peg.1769 or 525362.3.peg.851

2. Hydrolysis of L-alanyl-L-glutamine (ALAGLN1c)
   L-alanyl-L-glutamine + H2O <=> L-alanine + L-glutamine  (cytosol)
   Genes: 525362.3.peg.1769 or 525362.3.peg.851

3. Hydrolysis of L-alanyl-L-glutamate (ALAGLU1c)
   L-alanyl-L-glutamate + H2O <=> L-alanine + L-glutamate(1-)  (cytosol)
   Genes: 525362.3.peg.1769 or 525362.3.peg.851

4. Hydrolysis of L-alanylglycine (ALAGLY1c)
   L-alanylglycine + H2O <=> L-alanine + Glycine  (cytosol)
   Genes: 525362.3.peg.1769 or 525362.3.peg.851

5. Hydrolysis of L-alanyl-L-histidine (ALAHIS1c)
   L-alanyl-L-histidine + H2O <=> L-alanine + L-histidine  (cytosol)
   Genes: 525362.3.peg.1769 or 525362.3.peg.851

6. Hydrolysis of L-alanyl-L-leucine (ALALEU1c)
   L-alanyl-L-leucine + H2O <=> L-alanine + L-leucine  (cytosol)
   Genes: 525362.3.peg.1769 or 525362.3.peg.851

7. Hydrolysis of L-alanyl-L-threonine (ALATHR1c)
   L-alanyl-L-threonine + H2O <=> L-alanine + L-threonine  (cytosol)
   Genes: 525362.3.peg.1769 or 525362.3.peg.851

8. Hydrolysis of L-methionyl-L-alanine (METALA1c)
   H2O + L-methionyl-L-alanine <=> L-alanine + L-methionine  (cytosol)
   Genes: 525362.3.peg.1769 or 525362.3.peg.851

9. Hydrolysis of Glycyl-L-methionine (GLYMET1c)
   Glycyl-L-methionine + H2O <=> Glycine + L-methionine  (cytosol)
   Genes: 525362.3.peg.1769 or 525362.3.peg.851

10. Hydrolysis of Glycyl-L-asparagine (GLYASN1c)
   Glycyl-L-asparagine + H2O <=> L-asparagine + Glycine  (cytosol)
   Genes: 525362.3.peg.1769 or 525362.3.peg.851

11. Hydrolysis of Glycyl-L-aspartate (GLYASP1c)
   Glycyl-L-aspartate + H2O <=> L-aspartate(1-) + Glycine  (cytosol)
   Genes: 525362.3.peg.1769 or 525362.3.peg.851

12. Hydrolysis of Glycyl-L-glutamine (GLYGLN1c)
   Glycyl-L-glutamine + H2O <=> L-glutamine + Glycine  (cytosol)
   Genes: 525362.3.peg.1769 or 525362.3.peg.851

13. Hydrolysis of Glycyl-L-glutamate (GLYGLU1c)
   Glycyl-L-glutamate + H2O <=> L-glutamate(1-) + Glycine  (cytosol)
   Genes: 525362.3.peg.1769 or 525362.3.peg.851

14. Hydrolysis of Glycylleucine (GLYLEUHYDROc), EC 3.4.11.2
   Glycylleucine + H2O <=> Glycine + L-leucine  (cytosol)
   Genes: 525362.3.peg.1769 or 525362.3.peg.851

15. Hydrolysis of Glycylphenylalanine (GLYPHEHYc), EC 3.4.11.2, 3.4.13
   Glycylphenylalanine + H2O <=> Glycine + L-phenylalanine  (cytosol)
   Genes: 525362.3.peg.1769 or 525362.3.peg.851

16. Hydrolysis of Prolylglycine (GLYPROPRO1c), EC 3.4.13.18
   Glycylproline + H2O <=> Glycine + L-proline  (cytosol)
   Genes: 525362.3.peg.1769 or 525362.3.peg.851

17. Hydrolysis of Glycyl-L-tyrosine (GLYTYR1c)
   Glycyl-L-tyrosine + H2O <=> Glycine + L-tyrosine  (cytosol)
   Genes: 525362.3.peg.1769 or 525362.3.peg.851

18. Gly-Cys aminopeptidase (AMPTASEGC)
   Gly-Cys + H2O => L-cysteine + Glycine  (cytosol)
   Genes: 525362.3.peg.1769 or 525362.3.peg.851

Genes: 525362.3.peg.1769, 525362.3.peg.851